One subsystem of GFM_TBepimetabat3207_SEED_model (celawson87/reverseEcology), a genome-scale metabolic model of an organism or community that the file does not name: 3 reactions and 5 genes.
The model file names no subsystems; reactions are grouped by the subsystem or pathway that their identifiers have in BiGG, VMH, KEGG or MetaCyc, so a group may be only a fragment of its pathway.

1. (S)-lactaldehyde:NAD+ oxidoreductase, EC 1.2.1.21
   L-Lactaldehyde + H2O + NAD <=> 2 H+ + L-Lactate + NADH  (cytosol_0)
   Genes: kb|g.236056.CDS.777 or (kb|g.236056.CDS.964 and kb|g.236056.CDS.964)

2. (S)-Lactate:ferricytochrome-c 2-oxidoreductase, EC 1.1.2.3
   L-Lactate + 2 Cytochrome c3+ <=> 2 H+ + Pyruvate + 2 Cytochrome c2+  (cytosol_0)
   Genes: kb|g.236056.CDS.555

3. (S)-Malate:NADP+ oxidoreductase(oxaloacetate-decarboxylating), EC 4.1.1.3
   L-Malate + NADP => Pyruvate + CO2 + NADPH  (cytosol_0)
   Genes: kb|g.236056.CDS.662 or kb|g.236056.CDS.772

Subsystem: Pyruvate metabolism